One subsystem of Pseudomonas_E_qingdaonensis_S5_bc5__testmultiplegenomes.RAST.fbamodel (TheMEMOLab/SalmonMicrobialGenomeAtlas_SMGA), a genome-scale metabolic model of an organism or community that the file does not name: 6 reactions and 17 genes.
The model file names no subsystems; reactions are grouped by the subsystem or pathway that their identifiers have in BiGG, VMH, KEGG or MetaCyc, so a group may be only a fragment of its pathway.

1. gamma-L-Glutamyl-L-cysteine:glycine ligase (ADP-forming), EC 6.3.2.3
   ATP + Glycine + gamma-Glutamylcysteine -> ADP + Phosphate + GSH + H+  (cytosol_0)
   Genes: Pseudomonas_E_qingdaonensis_S5_bc5__testmultiplegenomes.RAST.CDS.5749

2. Glutathione:hydrogen-peroxide oxidoreductase, EC 1.11.1.9
   H2O2 + 2 GSH -> 2 H2O + Oxidized glutathione  (cytosol_0)
   Genes: Pseudomonas_E_qingdaonensis_S5_bc5__testmultiplegenomes.RAST.CDS.3577 or Pseudomonas_E_qingdaonensis_S5_bc5__testmultiplegenomes.RAST.CDS.3383 or Pseudomonas_E_qingdaonensis_S5_bc5__testmultiplegenomes.RAST.CDS.6302 or Pseudomonas_E_qingdaonensis_S5_bc5__testmultiplegenomes.RAST.CDS.3576

3. glutathione gamma glutamylaminopeptidase, EC 2.3.2.2, 3.4.19.13
   H2O + GSH <-> L-Glutamate + Cys-Gly  (cytosol_0)
   Genes: Pseudomonas_E_qingdaonensis_S5_bc5__testmultiplegenomes.RAST.CDS.2746 or Pseudomonas_E_qingdaonensis_S5_bc5__testmultiplegenomes.RAST.CDS.2747 or Pseudomonas_E_qingdaonensis_S5_bc5__testmultiplegenomes.RAST.CDS.6089

4. L-Glutamate:L-cysteine gamma-ligase (ADP-forming), EC 6.3.2.2
   ATP + L-Glutamate + L-Cysteine -> ADP + Phosphate + H+ + gamma-Glutamylcysteine  (cytosol_0)
   Genes: Pseudomonas_E_qingdaonensis_S5_bc5__testmultiplegenomes.RAST.CDS.5550 or Pseudomonas_E_qingdaonensis_S5_bc5__testmultiplegenomes.RAST.CDS.5552 or Pseudomonas_E_qingdaonensis_S5_bc5__testmultiplegenomes.RAST.CDS.5551

5. L cysteinylglycine dipeptidase, EC 3.4.11.1, 3.4.11.2, 3.4.11.23
   H2O + Cys-Gly <-> Glycine + L-Cysteine  (cytosol_0)
   Genes: (Pseudomonas_E_qingdaonensis_S5_bc5__testmultiplegenomes.RAST.CDS.3545 or Pseudomonas_E_qingdaonensis_S5_bc5__testmultiplegenomes.RAST.CDS.455) or Pseudomonas_E_qingdaonensis_S5_bc5__testmultiplegenomes.RAST.CDS.3255 or Pseudomonas_E_qingdaonensis_S5_bc5__testmultiplegenomes.RAST.CDS.247

6. glutathione:NADP+ oxidoreductase, EC 1.6.4.2, 1.8.1.7
   NADP + 2 GSH -> NADPH + H+ + Oxidized glutathione  (cytosol_0)
   Genes: Pseudomonas_E_qingdaonensis_S5_bc5__testmultiplegenomes.RAST.CDS.1549 or Pseudomonas_E_qingdaonensis_S5_bc5__testmultiplegenomes.RAST.CDS.1548

Subsystem: Glutathione metabolism